One subsystem of AGORA 1.03 Actinomyces urogenitalis DSM 15434, a genome-scale metabolic model of Actinomyces urogenitalis DSM 15434: 17 reactions and 22 genes.

1. aspartate kinase, irreversible
   L-aspartate(1-) + ATP => 4-Phospho-L-aspartate + ADP  (cytosol)
   Genes: 525246.3.peg.291

2. aspartate-semialdehyde dehydrogenase, EC 1.2.1.11
   L-Aspartate 4-semialdehyde + Nicotinamide adenine dinucleotide phosphate + hydrogenphosphate <=> 4-Phospho-L-aspartate + proton + Nicotinamide adenine dinucleotide phosphate - reduced  (cytosol)
   Genes: 525246.3.peg.292

3. choline dehydrogenase, EC 1.1.1, 1.1.1.1
   Choline + Nicotinamide adenine dinucleotide => betaine aldehyde + proton + Nicotinamide adenine dinucleotide - reduced  (cytosol)
   Genes: g.1979.peg.1724 or g.1979.peg.1624 or g.1979.peg.1501

4. homoserine dehydrogenase (NADH)
   L-homoserine + Nicotinamide adenine dinucleotide <=> L-Aspartate 4-semialdehyde + proton + Nicotinamide adenine dinucleotide - reduced  (cytosol)
   Genes: 525246.3.peg.1337

5. homoserine dehydrogenase (NADPH), EC 1.1.1.3
   L-homoserine + Nicotinamide adenine dinucleotide phosphate <=> L-Aspartate 4-semialdehyde + proton + Nicotinamide adenine dinucleotide phosphate - reduced  (cytosol)
   Genes: 525246.3.peg.1337

6. homoserine kinase, EC 2.7.1.39
   ATP + L-homoserine => ADP + proton + O-phosphonato-L-homoserine(2-)  (cytosol)
   Genes: 525246.3.peg.1338

7. Threonine Synthase, EC 4.2.3.1
   Water + O-phosphonato-L-homoserine(2-) => hydrogenphosphate + L-threonine  (cytosol)
   Genes: 525246.3.peg.177

8. L-threonine dehydrogenase, EC 1.1.1.103
   Nicotinamide adenine dinucleotide + L-threonine => L-2-amino-3-oxobutanoic acid + proton + Nicotinamide adenine dinucleotide - reduced  (cytosol)
   Genes: 525246.3.peg.99

9. glycine C-acetyltransferase, EC 2.3.1.29, 2.3.1.37
   Acetyl-CoA + Glycine <=> L-2-amino-3-oxobutanoic acid + Coenzyme A  (cytosol)
   Genes: 525246.3.peg.100

10. L-Threonine Deaminase, EC 4.3.1.19
   L-threonine => 2-Oxobutanoate + Ammonium  (cytosol)
   Genes: 525246.3.peg.1510

11. 3-Phospho-D-glycerateNAD+ 2-oxidoreductase
   3-Phospho-D-glycerate + Nicotinamide adenine dinucleotide <=> 3-phosphonatooxypyruvate(3-) + proton + Nicotinamide adenine dinucleotide - reduced  (cytosol)
   Genes: 525246.3.peg.195 or 525246.3.peg.208

12. Phosphoserine Transaminase, EC 2.6.1.52
   3-phosphonatooxypyruvate(3-) + L-glutamate(1-) => 2-Oxoglutarate + O-Phospho-L-serine  (cytosol)
   Genes: 525246.3.peg.207

13. Phosphoserine Phosphatase (L-Serine), EC 3.1.3.3
   Water + O-Phospho-L-serine => hydrogenphosphate + L-serine  (cytosol)
   Genes: 525246.3.peg.1641 or 525246.3.peg.327

14. Glycine Hydroxymethyltransferase, Reversible, EC 2.1.2.1
   L-serine + 5,6,7,8-Tetrahydrofolate <=> Glycine + Water + 5,10-Methylenetetrahydrofolate  (cytosol)
   Genes: 525246.3.peg.863

15. glycine-cleavage complex, EC 1.4.4.2
   Glycine + proton + Lipoylprotein => S-Aminomethyldihydrolipoylprotein + carbon dioxide  (cytosol)
   Genes: g.1979.peg.1897

16. glycine cleavage complex, EC 2.1.2.10
   S-Aminomethyldihydrolipoylprotein + 5,6,7,8-Tetrahydrofolate => Dihydrolipolprotein + 5,10-Methylenetetrahydrofolate + Ammonium  (cytosol)
   Genes: (g.1979.peg.1344 and g.1979.peg.1709) or g.1979.peg.775

17. glycine-cleavage complex, EC 1.8.1.4
   Dihydrolipolprotein + Nicotinamide adenine dinucleotide => proton + Lipoylprotein + Nicotinamide adenine dinucleotide - reduced  (cytosol)
   Genes: g.1979.peg.2067 or (g.1979.peg.1897 and g.1979.peg.1344) or (unknown gene and g.1979.peg.1344 and unknown gene)

Subsystem: Glycine, serine, alanine, and threonine metabolism